# De Novo Triacylglycerol Biosynthesis TG(16:0/22:2(13Z,16Z)/16:0) (SMP0018020, PW018895)

Organism: Homo sapiens
Category: Metabolic

## Summary
A triglyceride (TG, triacylglycerol, TAG, or triacylglyceride) is an ester derived from glycerol and three fatty acids. Triglycerides are the main constituents of body fat in humans and other animals, as well as vegetable fat. They are also present in the blood to enable the bidirectional transference of adipose fat and blood glucose from the liver, and are a major component of human skin oils. (Wikipedia) De novo biosynthesis of triglycerides is also known as the phosphatidic acid pathway, and it is mainly associated with the liver and adipose tissue. All membrane-localized enzymes are coloured dark green in the image. First, dihydroxyacetone phosphate (or glycerone phosphate) from glycolysis is used by the cytosolic enzyme glycerol-3-phosphate dehydrogenase [NAD(+)] to synthesize sn-glycerol 3-phosphate. Second, the mitochondrial outer membrane enzyme glycerol-3-phosphate acyltransferase esterifies an acyl-group to the sn-1 position of sn-glycerol 3-phosphate to form 1-acyl-sn-glycerol 3-phosphate (lysophosphatidic acid or LPA). The next three steps are localized to the endoplasmic reticulum membrane. The enzyme 1-acyl-sn-glycerol-3-phosphate acyltransferase converts LPA into phosphatidic acid (1,2-diacyl-sn-glycerol 3-phosphate) by esterifying an acyl-group to the sn-2 position of the glycerol backbone. Next, magnesium-dependent phosphatidate phosphatase catalyzes the conversion of phosphatidic acid into diacylglycerol. Last, the enzyme diacylglycerol O-acyltransferase synthesizes triacylglycerol from diacylglycerol and a fatty acyl-CoA.

## Proteins
Glycerol-3-phosphate acyltransferase 1, mitochondrial (GPAM, Q9HCL2); Glycerol-3-phosphate dehydrogenase [NAD(+)], cytoplasmic (GPD1, P21695); 1-acyl-sn-glycerol-3-phosphate acyltransferase alpha (AGPAT1, Q99943); Diacylglycerol O-acyltransferase 1 (DGAT1, O75907); Phosphatidate phosphatase LPIN1 (LPIN1, Q14693)

## Metabolites
Coenzyme A; DG(16:0/22:2(13Z,16Z)/0:0); Dihydroxyacetone phosphate; Docosadienoyl-CoA; Glycerol 3-phosphate; Hydrogen Ion; LPA(16:0/0:0); NAD; NADH; PA(16:0/22:2(13Z,16Z)); Palmityl-CoA; Phosphate; TG(16:0/22:2(13Z,16Z)/16:0); Water

## Reactions
1. NADH + Dihydroxyacetone phosphate + Hydrogen Ion => NAD + Glycerol 3-phosphate; enzyme: Glycerol-3-phosphate dehydrogenase [NAD(+)], cytoplasmic (GPD1)
2. Palmityl-CoA + Glycerol 3-phosphate => Coenzyme A + LPA(16:0/0:0); enzyme: Glycerol-3-phosphate acyltransferase 1, mitochondrial (GPAM)
3. LPA(16:0/0:0) + Docosadienoyl-CoA => Coenzyme A + PA(16:0/22:2(13Z,16Z)); enzyme: 1-acyl-sn-glycerol-3-phosphate acyltransferase alpha (AGPAT1)
4. PA(16:0/22:2(13Z,16Z)) + Water => DG(16:0/22:2(13Z,16Z)/0:0) + Phosphate; enzyme: Phosphatidate phosphatase LPIN1 (LPIN1)
5. DG(16:0/22:2(13Z,16Z)/0:0) + Palmityl-CoA => Coenzyme A + TG(16:0/22:2(13Z,16Z)/16:0); enzyme: Diacylglycerol O-acyltransferase 1 (DGAT1)

## Linked pathways
Glycolysis via Dihydroxyacetone phosphate

## References
PMID 18238778, PMID 21873652, PMID 16214399, PMID 8944226, PMID 24549054, PMID 7772607, PMID 14702039, PMID 17974005